AGORA2 Lachnospira nov ERR1022394: Transport, extracellular
Organism: Lachnospira nov ERR1022394
106 reactions and 58 genes.
Reactions are grouped by the subsystem they have in other AGORA2 strains.

- Acetaldehyde [extracellular] <-> Acetaldehyde [cytoplasm]. Acetaldehyde Reversible Transport, no gene assigned.
- N-acetyl-D-glucosamine [extracellular] + Phosphoenolpyruvate [cytoplasm] -> N-acetyl-D-glucosamine 6-phosphate(2-) [cytoplasm] + Pyruvate [cytoplasm]. N-Acetyl-D-glucosamine transport via PEP:Pyr PTS (EC 2.7.1.69), encoded by ERR1022394.contigs.RAST.CDS.263 and unknown gene and ERR1022394.contigs.RAST.CDS.263 and (ERR1022394.contigs.RAST.CDS.802 or ERR1022394.contigs.RAST.CDS.3152 or ERR1022394.contigs.RAST.CDS.259).
- Acetate [extracellular] <-> Acetate [cytoplasm]. acetate transporter, no gene assigned.
- Adenosylcobalamin [extracellular] + ATP [cytoplasm] + H2O [cytoplasm] -> Adenosylcobalamin [cytoplasm] + ADP [cytoplasm] + H+ [cytoplasm] + phosphate [cytoplasm]. Adenosylcobalamin transport via ABC system, encoded by unknown genes and ERR1022394.contigs.RAST.CDS.1125.
- L-alanyl-L-aspartate [extracellular] + ATP [cytoplasm] + H2O [cytoplasm] -> ADP [cytoplasm] + L-alanyl-L-aspartate [cytoplasm] + H+ [cytoplasm] + phosphate [cytoplasm]. L-alanyl-L-aspartate transport via ABC system, encoded by ERR1022394.contigs.RAST.CDS.1494 or ERR1022394.contigs.RAST.CDS.1180.
- L-alanyl-L-glutamine [extracellular] + ATP [cytoplasm] + H2O [cytoplasm] -> ADP [cytoplasm] + L-alanyl-L-glutamine [cytoplasm] + H+ [cytoplasm] + phosphate [cytoplasm]. L-alanyl-L-glutamine transport via ABC system, encoded by ERR1022394.contigs.RAST.CDS.1494 or ERR1022394.contigs.RAST.CDS.1180.
- L-alanyl-L-glutamate [extracellular] + ATP [cytoplasm] + H2O [cytoplasm] -> ADP [cytoplasm] + L-alanyl-L-glutamate [cytoplasm] + H+ [cytoplasm] + phosphate [cytoplasm]. L-alanyl-L-glutamate transport via ABC system, encoded by ERR1022394.contigs.RAST.CDS.1494 or ERR1022394.contigs.RAST.CDS.1180.
- L-alanylglycine [extracellular] + ATP [cytoplasm] + H2O [cytoplasm] -> ADP [cytoplasm] + L-alanylglycine [cytoplasm] + H+ [cytoplasm] + phosphate [cytoplasm]. L-alanylglycine transport via ABC system, encoded by ERR1022394.contigs.RAST.CDS.1494 or ERR1022394.contigs.RAST.CDS.1180.
- L-alanyl-L-histidine [extracellular] + ATP [cytoplasm] + H2O [cytoplasm] -> ADP [cytoplasm] + L-alanyl-L-histidine [cytoplasm] + H+ [cytoplasm] + phosphate [cytoplasm]. L-alanyl-L-histidine transport via ABC system, encoded by ERR1022394.contigs.RAST.CDS.1180 or ERR1022394.contigs.RAST.CDS.1494.
- L-alanyl-L-leucine [extracellular] + ATP [cytoplasm] + H2O [cytoplasm] -> ADP [cytoplasm] + L-alanyl-L-leucine [cytoplasm] + H+ [cytoplasm] + phosphate [cytoplasm]. L-alanyl-L-leucine transport via ABC system, encoded by ERR1022394.contigs.RAST.CDS.1494 or ERR1022394.contigs.RAST.CDS.1180.
- L-alanyl-L-threonine [extracellular] + ATP [cytoplasm] + H2O [cytoplasm] -> ADP [cytoplasm] + L-alanyl-L-threonine [cytoplasm] + H+ [cytoplasm] + phosphate [cytoplasm]. L-alanyl-L-threonine transport via ABC system, encoded by ERR1022394.contigs.RAST.CDS.1494 or ERR1022394.contigs.RAST.CDS.1180.
- L-alanine [extracellular] + H+ [extracellular] <-> L-alanine [cytoplasm] + H+ [cytoplasm]. L-Alanine Reversible Transport via Proton Symport, no gene assigned.
- Arbutin [extracellular] + Phosphoenolpyruvate [cytoplasm] -> Arbutin 6-phosphate [cytoplasm] + Pyruvate [cytoplasm]. arbutin transport via PEP:Pyr PTS, encoded by unknown genes and (ERR1022394.contigs.RAST.CDS.259 or ERR1022394.contigs.RAST.CDS.3152 or ERR1022394.contigs.RAST.CDS.802).
- L-arabinose [extracellular] + ATP [cytoplasm] + H2O [cytoplasm] -> ADP [cytoplasm] + L-arabinose [cytoplasm] + H+ [cytoplasm] + phosphate [cytoplasm]. L-arabinose transport via ABC system (EC 3.6.3.17), encoded by ERR1022394.contigs.RAST.CDS.2032.
- Arsenobetaine [extracellular] + H+ [extracellular] <-> Arsenobetaine [cytoplasm] + H+ [cytoplasm]. arsenobetaine transport in via proton symport, encoded by ERR1022394.contigs.RAST.CDS.1745.
- L-asparagine [extracellular] + H+ [extracellular] <-> L-asparagine [cytoplasm] + H+ [cytoplasm]. L-asparagine reversible transport via proton symport, no gene assigned.
- ATP [cytoplasm] + Biotin [extracellular] + H2O [cytoplasm] -> ADP [cytoplasm] + Biotin [cytoplasm] + H+ [cytoplasm] + phosphate [cytoplasm]. Biotin transport via ABC system, encoded by ERR1022394.contigs.RAST.CDS.2940 or ERR1022394.contigs.RAST.CDS.2819.
- calcium(2+) [extracellular] + H+ [cytoplasm] -> calcium(2+) [cytoplasm] + H+ [extracellular]. Calcium transport via proton antiport, irreversible, no gene assigned.
- ATP [cytoplasm] + Cob(I)alamin [extracellular] + H2O [cytoplasm] -> ADP [cytoplasm] + Cob(I)alamin [cytoplasm] + H+ [cytoplasm] + phosphate [cytoplasm]. Cob(1)alamin transport via ABC system (EC 3.6.3.33), encoded by unknown genes and ERR1022394.contigs.RAST.CDS.1125.
- ATP [cytoplasm] + Cob(II)alamin [extracellular] + H2O [cytoplasm] -> ADP [cytoplasm] + Cob(II)alamin [cytoplasm] + H+ [cytoplasm] + phosphate [cytoplasm]. Cob(II)alamin transport via ABC system, encoded by unknown genes and ERR1022394.contigs.RAST.CDS.1125.
- ATP [cytoplasm] + Cadmium [cytoplasm] + H2O [cytoplasm] -> ADP [cytoplasm] + Cadmium [extracellular] + H+ [cytoplasm] + phosphate [cytoplasm]. cadmium transport out via ABC system (EC 3.6.3.3, 3.6.3.46), encoded by ERR1022394.contigs.RAST.CDS.1590 or ERR1022394.contigs.RAST.CDS.2562 or ERR1022394.contigs.RAST.CDS.2532.
- ATP [cytoplasm] + L-cysteinylglycine [extracellular] + H2O [cytoplasm] -> ADP [cytoplasm] + L-cysteinylglycine [cytoplasm] + H+ [cytoplasm] + phosphate [cytoplasm]. L-cysteinylglycine transport via ABC system, encoded by ERR1022394.contigs.RAST.CDS.1180 or ERR1022394.contigs.RAST.CDS.1494.
- CO2 [extracellular] <-> CO2 [cytoplasm]. CO2 Transporter via Diffusion, no gene assigned.
- Co2+ [cytoplasm] <-> Co2+ [extracellular]. cobalt transport in/out via permease (no H+), encoded by ERR1022394.contigs.RAST.CDS.1059.
- chromate [cytoplasm] + H+ [extracellular] <-> chromate [extracellular] + H+ [cytoplasm]. chromate transport out via proton antiport, encoded by ERR1022394.contigs.RAST.CDS.451 or ERR1022394.contigs.RAST.CDS.450.
- meso-2,6-Diaminoheptanedioate [extracellular] + ATP [cytoplasm] + H2O [cytoplasm] -> meso-2,6-Diaminoheptanedioate [cytoplasm] + ADP [cytoplasm] + H+ [cytoplasm] + phosphate [cytoplasm]. M-diaminopimelic acid ABC transport, no gene assigned.
- H+ [extracellular] + D-lactate [extracellular] <-> H+ [cytoplasm] + D-lactate [cytoplasm]. D-Lactate Transport via Proton Symport, no gene assigned.
- Ethanol [extracellular] + H+ [extracellular] <-> Ethanol [cytoplasm] + H+ [cytoplasm]. ethanol reversible transport via proton symport, no gene assigned.
- ATP [cytoplasm] + Fe2+ [extracellular] + H2O [cytoplasm] -> ADP [cytoplasm] + Fe2+ [cytoplasm] + H+ [cytoplasm] + phosphate [cytoplasm]. iron (II) transport via ABC system, encoded by ERR1022394.contigs.RAST.CDS.1586 or ERR1022394.contigs.RAST.CDS.1645.
- ATP [cytoplasm] + Fe3+ [extracellular] + H2O [cytoplasm] -> ADP [cytoplasm] + Fe3+ [cytoplasm] + H+ [cytoplasm] + phosphate [cytoplasm]. iron (III) transport via ABC system (EC 3.6.3.30), no gene assigned.
- Folate [extracellular] + H+ [extracellular] <-> Folate [cytoplasm] + H+ [cytoplasm]. Folate Transport via Proton Symport, no gene assigned.
- Formate [extracellular] + H+ [extracellular] <-> Formate [cytoplasm] + H+ [cytoplasm]. formate transport in via proton symport, encoded by ERR1022394.contigs.RAST.CDS.1144.
- D-Fructose [extracellular] + Phosphoenolpyruvate [cytoplasm] -> D-Fructose 1-phosphate [cytoplasm] + Pyruvate [cytoplasm]. D-fructose transport via PEP:Pyr PTS, encoded by (ERR1022394.contigs.RAST.CDS.259 or ERR1022394.contigs.RAST.CDS.802 or ERR1022394.contigs.RAST.CDS.3152) and ERR1022394.contigs.RAST.CDS.804 and ERR1022394.contigs.RAST.CDS.804 and ERR1022394.contigs.RAST.CDS.804 and unknown gene.
- Fumarate [extracellular] + H+ [extracellular] <-> Fumarate [cytoplasm] + H+ [cytoplasm]. fumarate reversible transport via symport, encoded by ERR1022394.contigs.RAST.CDS.463.
- galactitol [extracellular] + Phosphoenolpyruvate [cytoplasm] -> Galactitol 1-phosphate [cytoplasm] + Pyruvate [cytoplasm]. Galactitol transport via PEP:Pyr PTS, encoded by unknown genes and (ERR1022394.contigs.RAST.CDS.3152 or ERR1022394.contigs.RAST.CDS.802 or ERR1022394.contigs.RAST.CDS.259).
- D-Glucosamine [extracellular] + Phosphoenolpyruvate [cytoplasm] -> D-Glucosamine 6-phosphate [cytoplasm] + Pyruvate [cytoplasm]. D-glucosamine transport via PEP:Pyr PTS, encoded by unknown gene and (ERR1022394.contigs.RAST.CDS.802 or ERR1022394.contigs.RAST.CDS.3152 or ERR1022394.contigs.RAST.CDS.259).
- ATP [cytoplasm] + D-glucose [extracellular] + H2O [cytoplasm] -> ADP [cytoplasm] + D-glucose [cytoplasm] + H+ [cytoplasm] + phosphate [cytoplasm]. D-glucose transport via ABC system (EC 3.6.3.17), encoded by ERR1022394.contigs.RAST.CDS.2032.
- D-glucose [extracellular] + Phosphoenolpyruvate [cytoplasm] -> D-Glucose 6-phosphate [cytoplasm] + Pyruvate [cytoplasm]. D-glucose transport via PEP:Pyr PTS, encoded by (ERR1022394.contigs.RAST.CDS.262 and unknown genes and (ERR1022394.contigs.RAST.CDS.259 or ERR1022394.contigs.RAST.CDS.3152 or ERR1022394.contigs.RAST.CDS.802) and ERR1022394.contigs.RAST.CDS.262).
- ATP [cytoplasm] + L-glutamine [extracellular] + H2O [cytoplasm] -> ADP [cytoplasm] + L-glutamine [cytoplasm] + H+ [cytoplasm] + phosphate [cytoplasm]. L-glutamine transport via ABC system (EC 3.6.3.21), encoded by ERR1022394.contigs.RAST.CDS.1947 and unknown gene and ERR1022394.contigs.RAST.CDS.1948.
- ATP [cytoplasm] + Glycyl-L-asparagine [extracellular] + H2O [cytoplasm] -> ADP [cytoplasm] + Glycyl-L-asparagine [cytoplasm] + H+ [cytoplasm] + phosphate [cytoplasm]. Glycyl-L-asparagine transport via ABC system, encoded by ERR1022394.contigs.RAST.CDS.1180 or ERR1022394.contigs.RAST.CDS.1494.
- ATP [cytoplasm] + Glycyl-L-aspartate [extracellular] + H2O [cytoplasm] -> ADP [cytoplasm] + Glycyl-L-aspartate [cytoplasm] + H+ [cytoplasm] + phosphate [cytoplasm]. Glycyl-L-aspartate transport via ABC system, encoded by ERR1022394.contigs.RAST.CDS.1180 or ERR1022394.contigs.RAST.CDS.1494.
- glycine betaine [extracellular] + H+ [extracellular] <-> glycine betaine [cytoplasm] + H+ [cytoplasm]. Glycine betaine transport via proton symport, reversible, encoded by ERR1022394.contigs.RAST.CDS.1745.
- ATP [cytoplasm] + Gly-Cys [extracellular] + H2O [cytoplasm] -> ADP [cytoplasm] + Gly-Cys [cytoplasm] + H+ [cytoplasm] + phosphate [cytoplasm]. Gly-Cys ABC transporter, encoded by ERR1022394.contigs.RAST.CDS.1180 or ERR1022394.contigs.RAST.CDS.1494.
- ATP [cytoplasm] + Glycyl-L-glutamine [extracellular] + H2O [cytoplasm] -> ADP [cytoplasm] + Glycyl-L-glutamine [cytoplasm] + H+ [cytoplasm] + phosphate [cytoplasm]. Glycyl-L-glutamine transport via ABC system, encoded by ERR1022394.contigs.RAST.CDS.1180 or ERR1022394.contigs.RAST.CDS.1494.
- ATP [cytoplasm] + Glycyl-L-glutamate [extracellular] + H2O [cytoplasm] -> ADP [cytoplasm] + Glycyl-L-glutamate [cytoplasm] + H+ [cytoplasm] + phosphate [cytoplasm]. Glycyl-L-glutamate transport via ABC system, encoded by ERR1022394.contigs.RAST.CDS.1494 or ERR1022394.contigs.RAST.CDS.1180.
- Glycylleucine [extracellular] + H+ [extracellular] -> Glycylleucine [cytoplasm] + H+ [cytoplasm]. Transport of Glycylleucine by the Apical Pept1 Amino Acid Transporters, encoded by ERR1022394.contigs.RAST.CDS.1494 or ERR1022394.contigs.RAST.CDS.1180.
- ATP [cytoplasm] + Glycyl-L-methionine [extracellular] + H2O [cytoplasm] -> ADP [cytoplasm] + Glycyl-L-methionine [cytoplasm] + H+ [cytoplasm] + phosphate [cytoplasm]. Glycyl-L-methionine transport via ABC system, encoded by ERR1022394.contigs.RAST.CDS.1180 or ERR1022394.contigs.RAST.CDS.1494.
- ATP [cytoplasm] + Glycylphenylalanine [extracellular] + H2O [cytoplasm] -> ADP [cytoplasm] + Glycylphenylalanine [cytoplasm] + H+ [cytoplasm] + phosphate [cytoplasm]. Glycyl-L-phenylalanine transport via ABC system, encoded by ERR1022394.contigs.RAST.CDS.1494 or ERR1022394.contigs.RAST.CDS.1180.
- ATP [cytoplasm] + Glycylproline [extracellular] + H2O [cytoplasm] -> ADP [cytoplasm] + Glycylproline [cytoplasm] + H+ [cytoplasm] + phosphate [cytoplasm]. Glycyl-L-proline transport via ABC system, encoded by ERR1022394.contigs.RAST.CDS.1494 or ERR1022394.contigs.RAST.CDS.1180.
- ATP [cytoplasm] + Glycyl-L-tyrosine [extracellular] + H2O [cytoplasm] -> ADP [cytoplasm] + Glycyl-L-tyrosine [cytoplasm] + H+ [cytoplasm] + phosphate [cytoplasm]. Glycyl-L-tyrosine transport via ABC system, encoded by ERR1022394.contigs.RAST.CDS.1494 or ERR1022394.contigs.RAST.CDS.1180.
- H2O [extracellular] <-> H2O [cytoplasm]. H2O Transport via Diffusion, no gene assigned.
- Hydrogen [cytoplasm] <-> Hydrogen [extracellular]. hydrogen transport, no gene assigned.
- ATP [cytoplasm] + H2O [cytoplasm] + Protoheme [extracellular] -> ADP [cytoplasm] + H+ [cytoplasm] + Protoheme [cytoplasm] + phosphate [cytoplasm]. Heme transport via ABC system (EC 3.6.3.41), no gene assigned.
- ATP [cytoplasm] + H2O [cytoplasm] + Hg2+ [cytoplasm] -> ADP [cytoplasm] + H+ [cytoplasm] + Hg2+ [extracellular] + phosphate [cytoplasm]. Mercury (Hg+2) ABC transporter, encoded by ERR1022394.contigs.RAST.CDS.2532 or ERR1022394.contigs.RAST.CDS.1590 or ERR1022394.contigs.RAST.CDS.2562.
- H+ [extracellular] + L-histidine [extracellular] <-> H+ [cytoplasm] + L-histidine [cytoplasm]. L-histidine reversible transport via proton symport, no gene assigned.
- Hypoxanthine [extracellular] <-> Hypoxanthine [cytoplasm]. Hypoxanthine Transport, encoded by ERR1022394.contigs.RAST.CDS.2378.
- H+ [extracellular] + L-leucine [extracellular] <-> H+ [cytoplasm] + L-leucine [cytoplasm]. L-leucine reversible transport via proton symport, no gene assigned.
- H+ [extracellular] + L-lactate [extracellular] <-> H+ [cytoplasm] + L-lactate [cytoplasm]. L-Lactate Reversible Transport via Proton Symport, no gene assigned.
- ATP [cytoplasm] + H2O [cytoplasm] + Maltohexaose [extracellular] -> ADP [cytoplasm] + H+ [cytoplasm] + Maltohexaose [cytoplasm] + phosphate [cytoplasm]. maltohexaose transport via ABC system, encoded by ERR1022394.contigs.RAST.CDS.1957 or ERR1022394.contigs.RAST.CDS.1956 or ERR1022394.contigs.RAST.CDS.1958.
- ATP [cytoplasm] + H2O [cytoplasm] + maltotriose [extracellular] -> ADP [cytoplasm] + H+ [cytoplasm] + maltotriose [cytoplasm] + phosphate [cytoplasm]. Maltotriose transport via ABC system (EC 3.6.3), encoded by unknown gene and ERR1022394.contigs.RAST.CDS.1956 and ERR1022394.contigs.RAST.CDS.1957 and ERR1022394.contigs.RAST.CDS.1958.
- ATP [cytoplasm] + H2O [cytoplasm] + Maltose [extracellular] -> ADP [cytoplasm] + H+ [cytoplasm] + Maltose [cytoplasm] + phosphate [cytoplasm]. maltose transport via ABC system (EC 3.6.3.19), encoded by ERR1022394.contigs.RAST.CDS.2032 or (ERR1022394.contigs.RAST.CDS.1957 and ERR1022394.contigs.RAST.CDS.1956 and ERR1022394.contigs.RAST.CDS.1958).
- Maltose [extracellular] + Phosphoenolpyruvate [cytoplasm] -> Maltose 6-phosphate [cytoplasm] + Pyruvate [cytoplasm]. maltose transport via PEP:Pyr PTS, encoded by unknown genes and (ERR1022394.contigs.RAST.CDS.802 or ERR1022394.contigs.RAST.CDS.3152 or ERR1022394.contigs.RAST.CDS.259).
- D-Mannose [extracellular] + Phosphoenolpyruvate [cytoplasm] -> D-Mannose 6-phosphate [cytoplasm] + Pyruvate [cytoplasm]. D-mannose transport via PEP:Pyr PTS, encoded by unknown genes and (ERR1022394.contigs.RAST.CDS.259 or ERR1022394.contigs.RAST.CDS.802 or ERR1022394.contigs.RAST.CDS.3152).
- H+ [extracellular] + Melibiose [extracellular] <-> H+ [cytoplasm] + Melibiose [cytoplasm]. Melibiose transport in via symport, reversible, encoded by ERR1022394.contigs.RAST.CDS.879.
- ATP [cytoplasm] + H2O [cytoplasm] + L-methionyl-L-alanine [extracellular] -> ADP [cytoplasm] + H+ [cytoplasm] + L-methionyl-L-alanine [cytoplasm] + phosphate [cytoplasm]. L-methionyl-L-alanine transport via ABC system, encoded by ERR1022394.contigs.RAST.CDS.1494 or ERR1022394.contigs.RAST.CDS.1180.
- H+ [extracellular] + L-methionine [extracellular] <-> H+ [cytoplasm] + L-methionine [cytoplasm]. L-methionine reversible transport via proton symport, no gene assigned.
- Menaquinone 7 [extracellular] -> Menaquinone 7 [cytoplasm]. Menaquinone secretion (menaquinone 7), no gene assigned.
- D-Mannitol [extracellular] + Phosphoenolpyruvate [cytoplasm] -> D-Mannitol 1-phosphate [cytoplasm] + Pyruvate [cytoplasm]. mannitol transport via PEP:Pyr PTS, encoded by unknown genes and (ERR1022394.contigs.RAST.CDS.259 or ERR1022394.contigs.RAST.CDS.3152 or ERR1022394.contigs.RAST.CDS.802) and unknown gene.
- H+ [extracellular] + Mn2+ [extracellular] -> H+ [cytoplasm] + Mn2+ [cytoplasm]. manganese transport in via proton symport, no gene assigned.
- H+ [extracellular] + Sodium [cytoplasm] <-> H+ [cytoplasm] + Sodium [extracellular]. Sodium Proton Antiporter (H:Na Is 1:1), encoded by ERR1022394.contigs.RAST.CDS.811 or (ERR1022394.contigs.RAST.CDS.811 and unknown gene).
- Ammonium [extracellular] <-> Ammonium [cytoplasm]. Transport of Ammonium ion (EC 3.2.1.18), no gene assigned.
- ATP [cytoplasm] + H2O [cytoplasm] + Nitrate [extracellular] -> ADP [cytoplasm] + H+ [cytoplasm] + Nitrate [cytoplasm] + phosphate [cytoplasm]. nitrate transport via ABC system, encoded by ERR1022394.contigs.RAST.CDS.2505.
- O2 [extracellular] -> O2 [cytoplasm]. O2 transport in via diffusion, no gene assigned.
- H+ [extracellular] + octadecanoate (n-C18:0) [extracellular] -> H+ [cytoplasm] + octadecanoate (n-C18:0) [cytoplasm]. Octadecanoate transport via proton symport, no gene assigned.
- ATP [cytoplasm] + H2O [cytoplasm] + Lead [cytoplasm] -> ADP [cytoplasm] + H+ [cytoplasm] + Lead [extracellular] + phosphate [cytoplasm]. Lead (Pb+2) ABC transporter, encoded by ERR1022394.contigs.RAST.CDS.2532 or ERR1022394.contigs.RAST.CDS.1590 or ERR1022394.contigs.RAST.CDS.2562.
- H+ [extracellular] + L-phenylalanine [extracellular] <-> H+ [cytoplasm] + L-phenylalanine [cytoplasm]. L-phenylalanine reversible transport via proton symport, no gene assigned.
- ATP [cytoplasm] + H2O [cytoplasm] + phosphate [extracellular] -> ADP [cytoplasm] + H+ [cytoplasm] + 2 phosphate [cytoplasm]. phosphate transport via ABC system (EC 3.6.3.27), encoded by ERR1022394.contigs.RAST.CDS.227 and ERR1022394.contigs.RAST.CDS.229 and ERR1022394.contigs.RAST.CDS.226 and ERR1022394.contigs.RAST.CDS.228.
- 3 Sodium [extracellular] + phosphate [extracellular] -> 3 Sodium [cytoplasm] + phosphate [cytoplasm]. PIt7ir, encoded by ERR1022394.contigs.RAST.CDS.989 or ERR1022394.contigs.RAST.CDS.2958.
- Sodium [extracellular] + (R)-Pantothenate [extracellular] -> Sodium [cytoplasm] + (R)-Pantothenate [cytoplasm]. Pantothenate sodium symporter, no gene assigned.
- Sodium [extracellular] + L-proline [extracellular] <-> Sodium [cytoplasm] + L-proline [cytoplasm]. proline transporter, encoded by ERR1022394.contigs.RAST.CDS.1527 or ERR1022394.contigs.RAST.CDS.2913.
- ATP [cytoplasm] + H2O [cytoplasm] + Putrescine [extracellular] -> ADP [cytoplasm] + H+ [cytoplasm] + phosphate [cytoplasm] + Putrescine [cytoplasm]. Putrescine-ABC transport (EC 3.6.3.31), encoded by ERR1022394.contigs.RAST.CDS.850 and ERR1022394.contigs.RAST.CDS.847 and unknown genes and ERR1022394.contigs.RAST.CDS.848 and unknown gene and ERR1022394.contigs.RAST.CDS.849.
- H+ [extracellular] + Riboflavin [extracellular] <-> H+ [cytoplasm] + Riboflavin [cytoplasm]. riboflavin transport in via proton symport reversible, encoded by ERR1022394.contigs.RAST.CDS.806 or ERR1022394.contigs.RAST.CDS.807.
- Phosphoenolpyruvate [cytoplasm] + Salicin [extracellular] -> Pyruvate [cytoplasm] + Salicin 6-phosphate [cytoplasm]. salicin transport via PEP:Pyr PTS, encoded by unknown genes and (ERR1022394.contigs.RAST.CDS.3152 or ERR1022394.contigs.RAST.CDS.802 or ERR1022394.contigs.RAST.CDS.259).
- Phosphoenolpyruvate [cytoplasm] + D-glucitol [extracellular] -> Pyruvate [cytoplasm] + D-Sorbitol 6-phosphate [cytoplasm]. D sorbitol transport via PEPPyr PTS, encoded by unknown genes and (ERR1022394.contigs.RAST.CDS.259 or ERR1022394.contigs.RAST.CDS.802 or ERR1022394.contigs.RAST.CDS.3152) and unknown gene.
- H+ [extracellular] + sulfate [extracellular] <-> H+ [cytoplasm] + sulfate [cytoplasm]. sulfate transport in via proton symport, encoded by ERR1022394.contigs.RAST.CDS.1533.
- ATP [cytoplasm] + H2O [cytoplasm] + Spermidine [extracellular] -> ADP [cytoplasm] + H+ [cytoplasm] + phosphate [cytoplasm] + Spermidine [cytoplasm]. spermidine transport via ABC system (EC 3.6.3.31), encoded by ERR1022394.contigs.RAST.CDS.848 and unknown genes and ERR1022394.contigs.RAST.CDS.849 and ERR1022394.contigs.RAST.CDS.847 and ERR1022394.contigs.RAST.CDS.850.
- H+ [extracellular] + Succinate [extracellular] <-> H+ [cytoplasm] + Succinate [cytoplasm]. succinate transport via proton symport, no gene assigned.
- Phosphoenolpyruvate [cytoplasm] + Sucrose [extracellular] -> Pyruvate [cytoplasm] + Sucrose 6-phosphate [cytoplasm]. sucrose transport via PEP:Pyr PTS (EC 2.7.1.69), encoded by (ERR1022394.contigs.RAST.CDS.259 or ERR1022394.contigs.RAST.CDS.802 or ERR1022394.contigs.RAST.CDS.3152) and unknown genes.
- ATP [cytoplasm] + H2O [cytoplasm] + sulfate [extracellular] -> ADP [cytoplasm] + H+ [cytoplasm] + phosphate [cytoplasm] + sulfate [cytoplasm]. sulfate transport via ABC system (EC 3.6.3.25), encoded by ERR1022394.contigs.RAST.CDS.2092 and ERR1022394.contigs.RAST.CDS.2094 and ERR1022394.contigs.RAST.CDS.2093 and ERR1022394.contigs.RAST.CDS.2100.
- ATP [cytoplasm] + H2O [cytoplasm] + Taurine [extracellular] -> ADP [cytoplasm] + H+ [cytoplasm] + phosphate [cytoplasm] + Taurine [cytoplasm]. taurine transport via ABC system (EC 3.6.3.36), encoded by ERR1022394.contigs.RAST.CDS.2505.
- H+ [extracellular] + Thymidine [extracellular] <-> H+ [cytoplasm] + Thymidine [cytoplasm]. Thymidine Transport in via Proton Symport Reversible, no gene assigned.
- ATP [cytoplasm] + H2O [cytoplasm] + Thiamin [extracellular] -> ADP [cytoplasm] + H+ [cytoplasm] + phosphate [cytoplasm] + Thiamin [cytoplasm]. thiamine transport via ABC system, no gene assigned.
- Phosphoenolpyruvate [cytoplasm] + Trehalose [extracellular] -> Pyruvate [cytoplasm] + alpha,alpha-Trehalose 6-phosphate [cytoplasm]. trehalose transport via PEP:Pyr PTS (EC 2.7.1.69), encoded by unknown gene and (ERR1022394.contigs.RAST.CDS.802 or ERR1022394.contigs.RAST.CDS.3152 or ERR1022394.contigs.RAST.CDS.259) and unknown genes.
- ATP [cytoplasm] + H2O [cytoplasm] + thiosulfate(2-) [extracellular] -> ADP [cytoplasm] + H+ [cytoplasm] + phosphate [cytoplasm] + thiosulfate(2-) [cytoplasm]. thiosulfate transport via ABC system (EC 3.6.3.25), encoded by ERR1022394.contigs.RAST.CDS.2100 or ERR1022394.contigs.RAST.CDS.2092.
- H+ [extracellular] + L-tyrosine [extracellular] <-> H+ [cytoplasm] + L-tyrosine [cytoplasm]. L-tyrosine reversible transport via proton symport, no gene assigned.
- H+ [extracellular] + uracil [extracellular] <-> H+ [cytoplasm] + uracil [cytoplasm]. uracil transport in via proton symport reversible, encoded by ERR1022394.contigs.RAST.CDS.3018.
- L-glutamate [extracellular] + Sodium [extracellular] -> L-glutamate [cytoplasm] + Sodium [cytoplasm]. Major Facilitator (Mfs) Tcdb:2.A.18.6.3, encoded by ERR1022394.contigs.RAST.CDS.1628.
- L-arginine [extracellular] + Ornithine [cytoplasm] <-> L-arginine [cytoplasm] + Ornithine [extracellular]. Y+Lat2 Utilized Transport, encoded by ERR1022394.contigs.RAST.CDS.1731.
- Chloride [extracellular] <-> Chloride [cytoplasm]. Major Facilitator(MFS) TCDB:2.A.1.14.6, no gene assigned.
- ATP [cytoplasm] + Cu2+ [extracellular] + H2O [cytoplasm] -> ADP [cytoplasm] + Cu2+ [cytoplasm] + H+ [cytoplasm] + phosphate [cytoplasm]. Copper transport via ABC system (EC 3.6.3.4), encoded by ERR1022394.contigs.RAST.CDS.1590 or ERR1022394.contigs.RAST.CDS.2562 or ERR1022394.contigs.RAST.CDS.2532.
- ATP [cytoplasm] + Cu2+ [cytoplasm] + H2O [cytoplasm] -> ADP [cytoplasm] + Cu2+ [extracellular] + H+ [cytoplasm] + phosphate [cytoplasm]. Copper export via ATPase (EC 3.6.3, 3.6.3.4), encoded by ERR1022394.contigs.RAST.CDS.2532 or ERR1022394.contigs.RAST.CDS.1590 or ERR1022394.contigs.RAST.CDS.2562.
- potassium [extracellular] <-> potassium [cytoplasm]. potassium transport via uniport reversible (facilitated diffusion), no gene assigned.
- H+ [extracellular] + potassium [cytoplasm] -> H+ [cytoplasm] + potassium [extracellular]. potassium proton antiporter irreversible, encoded by ERR1022394.contigs.RAST.CDS.502 or ERR1022394.contigs.RAST.CDS.1055 or ERR1022394.contigs.RAST.CDS.503 or ERR1022394.contigs.RAST.CDS.1054.
- H+ [extracellular] + potassium [extracellular] + Zinc [cytoplasm] <-> H+ [cytoplasm] + potassium [cytoplasm] + Zinc [extracellular]. Zinc transport out via antiport, no gene assigned.
- ATP [cytoplasm] + H2O [cytoplasm] + magnesium [extracellular] -> ADP [cytoplasm] + H+ [cytoplasm] + magnesium [cytoplasm] + phosphate [cytoplasm]. magnesium transport via ABC system (EC 3.6.3.2), no gene assigned.
- magnesium [cytoplasm] <-> magnesium [extracellular]. magnesium transport in/out via permease (no H+), encoded by ERR1022394.contigs.RAST.CDS.1059.

Genes: ERR1022394.contigs.RAST.CDS.263, ERR1022394.contigs.RAST.CDS.802, ERR1022394.contigs.RAST.CDS.3152, ERR1022394.contigs.RAST.CDS.259, ERR1022394.contigs.RAST.CDS.1125, ERR1022394.contigs.RAST.CDS.1494, ERR1022394.contigs.RAST.CDS.1180, ERR1022394.contigs.RAST.CDS.2032, ERR1022394.contigs.RAST.CDS.1745, ERR1022394.contigs.RAST.CDS.2940, ERR1022394.contigs.RAST.CDS.2819, ERR1022394.contigs.RAST.CDS.1590, ERR1022394.contigs.RAST.CDS.2562, ERR1022394.contigs.RAST.CDS.2532, ERR1022394.contigs.RAST.CDS.1059, ERR1022394.contigs.RAST.CDS.451, ERR1022394.contigs.RAST.CDS.450, ERR1022394.contigs.RAST.CDS.1586, ERR1022394.contigs.RAST.CDS.1645, ERR1022394.contigs.RAST.CDS.1144, ERR1022394.contigs.RAST.CDS.804, ERR1022394.contigs.RAST.CDS.463, ERR1022394.contigs.RAST.CDS.262, ERR1022394.contigs.RAST.CDS.1947, ERR1022394.contigs.RAST.CDS.1948, ERR1022394.contigs.RAST.CDS.2378, ERR1022394.contigs.RAST.CDS.502, ERR1022394.contigs.RAST.CDS.1055, ERR1022394.contigs.RAST.CDS.503, ERR1022394.contigs.RAST.CDS.1054, ERR1022394.contigs.RAST.CDS.1957, ERR1022394.contigs.RAST.CDS.1956, ERR1022394.contigs.RAST.CDS.1958, ERR1022394.contigs.RAST.CDS.879, ERR1022394.contigs.RAST.CDS.811, ERR1022394.contigs.RAST.CDS.2505, ERR1022394.contigs.RAST.CDS.227, ERR1022394.contigs.RAST.CDS.229, ERR1022394.contigs.RAST.CDS.226, ERR1022394.contigs.RAST.CDS.228, ERR1022394.contigs.RAST.CDS.989, ERR1022394.contigs.RAST.CDS.2958, ERR1022394.contigs.RAST.CDS.1527, ERR1022394.contigs.RAST.CDS.2913, ERR1022394.contigs.RAST.CDS.850, ERR1022394.contigs.RAST.CDS.847, ERR1022394.contigs.RAST.CDS.848, ERR1022394.contigs.RAST.CDS.849, ERR1022394.contigs.RAST.CDS.806, ERR1022394.contigs.RAST.CDS.807, ERR1022394.contigs.RAST.CDS.1533, ERR1022394.contigs.RAST.CDS.2092, ERR1022394.contigs.RAST.CDS.2094, ERR1022394.contigs.RAST.CDS.2093, ERR1022394.contigs.RAST.CDS.2100, ERR1022394.contigs.RAST.CDS.3018, ERR1022394.contigs.RAST.CDS.1628, ERR1022394.contigs.RAST.CDS.1731